Organism: Saccharomyces cerevisiae
Category: Metabolite Pathway / Metabolic

Reactions and transport
1. Hydrogen Ion + Glycerone phosphate + NADPH => NADP + Glycerol 3-phosphate
2. (2E)-Hexadecenoyl-CoA + Glycerol 3-phosphate => Coenzyme A + 1-palmitoylglycerol 3-phosphate; enzyme: Glycerol-3-phosphate O-acyltransferase (GPT2, SCT1)
3. Palmityl-CoA + 1-palmitoylglycerol 3-phosphate => Coenzyme A + PA(10:0/14:0); enzyme: oleoyl-CoA: lysophosphatidate acyltransferase (LOA1, ALE1, TGL4, SLC1, TGL5)
4. Transport: PA(10:0/14:0) [Mitochondrial Outer Membrane] => PA(10:0/14:0) [Inner Membrane]; transporter: Ups1/Mdm35p heterodimer (UPS1, MDM35)
5. Transport: PA(10:0/14:0) [Endoplasmic Reticulum] => PA(10:0/14:0) [Mitochondrial Outer Membrane]; transporter: ERMES COMPLEX (MMM1, MDM12, MDM10, MDM34)
6. PA(10:0/14:0) + Cytidine triphosphate + Hydrogen Ion => CDP-DG(10:0/14:0) + Pyrophosphate; enzyme: Phosphatidate cytidylyltransferase (CDS1, TAM41); EC 2.7.7.41
7. CDP-DG(10:0/14:0) + Glycerol 3-phosphate => Cytidine monophosphate + PGP(16:0/16:0) + Hydrogen Ion; enzyme: CDP-diacylglycerol--glycerol-3-phosphate 3-phosphatidyltransferase (PGS1); EC 2.7.8.5
8. Water + PGP(16:0/16:0) => PG(16:0/16:0) + Phosphate; enzyme: Phosphatidylglycerophosphatase GEP4, mitochondrial (GEP4); EC 3.1.3.27
9. PG(16:0/16:0) + CDP-DG(20:0/22:1(9Z)) => Cytidine monophosphate + CL(10:0/14:0/20:0/22:1(9Z)) + Hydrogen Ion; enzyme: Cardiolipin synthase (CMP-forming) (CRD1); EC 2.7.8.41
10. CL(10:0/14:0/20:0/22:1(9Z)) => CL(10:0/14:0/20:0/22:1(9Z)) (the change is not specified)
11. CL(10:0/14:0/20:0/22:1(9Z)) => 1-MLCL(0:0/10:0/14:0/20:0); enzyme: lipase Cldp1 (CENPK1137D_3078)
12. 1-MLCL(0:0/10:0/14:0/20:0) => 2-MLCL(10:0/14:0/20:0/0:0)
13. 2-MLCL(10:0/14:0/20:0/0:0) => 2-MLCL(10:0/14:0/20:0/0:0) (the change is not specified)
14. 2-MLCL(10:0/14:0/20:0/0:0) => CL(10:0/14:0/20:0/22:1(9Z)); enzyme: transacylase Taz1p (CENPK1137D_1833)

Proteins
Glycerol-3-phosphate O-acyltransferase 2 (GPT2, P36148); Glycerol-3-phosphate O-acyltransferase 1 (SCT1, P32784); acyl-CoA:lyso-phospholipid acyltransferase (ALE1, Q08548); Probable 1-acyl-sn-glycerol-3-phosphate acyltransferase (SLC1, P33333); Lipase 4 (TGL4, P36165); Lysophosphatidic acid:oleoyl-CoA acyltransferase 1 (LOA1, Q06508); Lipase 5 (TGL5, Q12043); CDP-diacylglycerol--glycerol-3-phosphate 3-phosphatidyltransferase (PGS1, P25578); Phosphatidate cytidylyltransferase, mitochondrial (TAM41, P53230); Phosphatidylglycerophosphatase GEP4, mitochondrial (GEP4, P38812); Protein UPS1, mitochondrial (UPS1, Q05776); Mitochondrial distribution and morphology protein 34 (MDM34, P53083); Phosphatidate cytidylyltransferase (CDS1, P38221); Mitochondrial distribution and morphology protein 35 (MDM35, O60200); Maintenance of mitochondrial morphology protein 1 (MMM1, P41800); Mitochondrial distribution and morphology protein 10 (MDM10, P18409); Mitochondrial distribution and morphology protein 12 (MDM12, Q92328); Cardiolipin synthase (CMP-forming) (CRD1, Q07560); lipase Cldp1 (CENPK1137D_3078, N1P9W4); transacylase Taz1p (CENPK1137D_1833, N1NWI7)

Metabolites
(2E)-Hexadecenoyl-CoA; 1-MLCL(0:0/10:0/14:0/20:0); 1-palmitoylglycerol 3-phosphate; 2-MLCL(10:0/14:0/20:0/0:0); CDP-DG(10:0/14:0); CDP-DG(20:0/22:1(9Z)); CL(10:0/14:0/20:0/22:1(9Z)); Coenzyme A; Cytidine monophosphate; Cytidine triphosphate; Glycerol 3-phosphate; Glycerone phosphate; Hydrogen Ion; NADP; NADPH; PA(10:0/14:0); PG(16:0/16:0); PGP(16:0/16:0); Palmityl-CoA; Phosphate; Pyrophosphate; Water

Description
The biosynthesis of cardiolipin (CL) begins in the endoplasmic reticulum. Glycerone phosphate interacts with an NADPH resulting in the release of NADP and glycerol 3-phosphate. Glycerol 3-phosphate reacts with glycerol-3-phosphate O-acyltransferase resulting in the release of 1-acyl-sn-glycerol 3-phosphate (lysophosphatidic acid or LysoPA). The resulting compound reacts with an acyl-CoA via lysophosphatidate acyltransferase, resulting in the release of a phosphatidic acid (PA or 1,2-diacyl-sn-glycerol 3-phosphate). Phosphatidic acid is transported to the mitochondrial outer membrane. Once in, it gets transported into the mitochondrial inner membrane. The phosphatidic acid reacts with cytidine triphosphate through a phosphatidate cytidyltransferase resulting in the release of a CDP-diacylglycerol (CDP-DG). The resulting compound reacts with a glycerol 3-phosphate through a CDP-diacylglycerol-glycerol-3-phosphate 3-phosphatidyltransferase resulting in the release of cytidine monophosphate and phosphatidylglycerophosphate (PGP). PGP reacts with phosphatidylglycerophosphatase GEP4 resulting in the release of phosphatidylglycerol (PG). PG reacts with a CDP-DG through a cardiolipin synthase resulting in the release of CL and cytidine monophosphate. Cardiolipin remodelling begins with the removal of an acyl chain to form 1-monolysocardiolipin (1-MLCL) via the lipase Cld1p. This is followed by the enzyme Taz1p transferring an acyl chain from a phospholipid (e.g. phosphatidylcholine) to reform cardiolipin.

References
PMID 8196651, PMID 7961476, PMID 15210723, PMID 7476212, PMID 8789261, PMID 9169874, PMID 11544256, PMID 8196765, PMID 24374639, PMID 7608137, PMID 1332308, PMID 8972579, PMID 8203164

Pathway: Cardiolipin Biosynthesis CL(10:0/14:0/20:0/22:1(9Z)) (SMP0003393, PW004191)